One subsystem of AGORA2 Enterococcus faecium VRE 110, a genome-scale metabolic model of Enterococcus faecium VRE 110, version 2.01: 18 reactions and 21 genes.

- Acetaldehyde + CoA + NAD+ <=> Acetyl-CoA + H+ + NADH in the cytosol. acetaldehyde dehydrogenase (acetylating) (EC 1.2.1.10), encoded by SM7_RS09750.
- Acetyl-CoA + Carboxybiotin-carboxyl-carrier protein => Holocarboxylase (biotin covalent bound to Lys residue of apoC) + Malonyl-CoA in the cytosol. Acetyl-CoA:carbon-dioxide ligase (ADP-forming) (EC 6.4.1.2), encoded by SM7_RS08200 and SM7_RS08205.
- Acetyl-CoA + CO2 + Reduced ferredoxin <=> CoA + Oxidized ferredoxin + H+ + Pyruvate in the cytosol. Pyruvate-flavodoxin oxidoreductase (EC 1.2.7.-) (EC 1.2.7.1), encoded by SM7_RS15110.
- D-lactate + NAD+ <=> H+ + NADH + Pyruvate in the cytosol. D-Lactate Dehydrogenase (EC 1.1.1.28), encoded by SM7_RS17265 or SM7_RS08665.
- CoA + Pyruvate => Acetyl-CoA + Formate in the cytosol. pyruvate formate lyase (EC 2.3.1.54), encoded by SM7_RS17440 or (SM7_RS18910 or SM7_RS17435).
- Acetyl-CoA + phosphate <=> Acetyl phosphate + CoA in the cytosol. phosphotransacetylase (EC 2.3.1.8), encoded by SM7_RS06055.
- Acetate + ATP <=> Acetyl phosphate + ADP in the cytosol. acetate kinase (EC 2.7.2.1), encoded by SM7_RS04515.
- H+ + O2 + phosphate + Pyruvate => Acetyl phosphate + CO2 + Hydrogen peroxide in the cytosol. pyruvate oxidase (EC 1.2.3.3), encoded by SM7_RS10775.
- D-Glyceraldehyde + H+ + NADH <=> Glycerol + NAD+ in the cytosol. alcohol dehydrogenase (glycerol) (EC 1.1.1.1), encoded by SM7_RS09750 or SM7_RS07390.
- glycerone + Phosphoenolpyruvate => Dihydroxyacetone phosphate + Pyruvate in the cytosol. Dihydroxyacetone phosphotransferase (EC 2.7.1.121), encoded by SM7_RS09050 or SM7_RS09050 or SM7_RS09040 or SM7_RS09045.
- Dihydroxyacetone phosphate => methylglyoxal + phosphate in the cytosol. Methylglyoxal Synthase (EC 4.2.3.3), encoded by SM7_RS07525.
- Reduced glutathione + methylglyoxal => (R)-S-lactoylglutathionate(1-) in the cytosol. Lactoylglutathione Lyase (EC 4.4.1.5), encoded by SM7_RS13355.
- H2O + (R)-S-lactoylglutathionate(1-) => Reduced glutathione + H+ + D-lactate in the cytosol. Hydroxyacylglutathione Hydrolase (EC 3.1.2.6), encoded by SM7_RS16910.
- 2 Ferricytochrome c + D-lactate => 2 Ferrocytochrome C + 2 H+ + Pyruvate in the cytosol. D-Lactate dehydrogenase irreversible (EC 1.1.2.4, 1.1.2.5), encoded by SM7_RS08665 or SM7_RS17265.
- D-lactate + Ubiquinone-8 => Pyruvate + Ubiquinol-8 in the cytosol. D-lactate dehydrogenase (EC 1.1.2.4), encoded by SM7_RS17265 or SM7_RS08665.
- 2 Ferricytochrome c + L-lactate => 2 Ferrocytochrome C + 2 H+ + Pyruvate in the cytosol. L-Lactate dehydrogenase, irreversible, encoded by SM7_RS16325 or SM7_RS11995.
- L-lactate + Ubiquinone-8 => Pyruvate + Ubiquinol-8 in the cytosol. L-Lactate dehydrogenase (ubiquinone) (EC 1.1.2.3), encoded by SM7_RS16325 or SM7_RS11995.
- L-lactate + Menaquinone 8 => Menaquinol 8 + Pyruvate in the cytosol. L-Lactate dehydrogenase (menaquinone) (EC 1.1.2.3), encoded by SM7_RS16325 or SM7_RS11995.

Subsystem: Pyruvate metabolism